Phosphonate and phosphinate metabolism in an organism or community that the file does not name
Subsystem of SRR9219888.asm1 (Gibbons-Lab/2021_microbiome_course_data), a genome-scale metabolic model of an organism or community that the file does not name. It holds 3 reactions and 1 gene.
The model file names no subsystems; reactions are grouped by the subsystem or pathway that their identifiers have in BiGG, VMH, KEGG or MetaCyc, so a group may be only a fragment of its pathway.

- 2-Aminoethylphosphonate + Pyruvate <=> L-Alanine + Phosphonoacetaldehyde + H+ in the cytosol. 2 aminoethylphosphonate pyruvate transaminase, no gene assigned.
- Nicotinamide adenine dinucleotide - reduced + O2 + Phosphonoacetaldehyde <=> H2O + Nicotinamide adenine dinucleotide + Phosphonoacetate in the cytosol. Phosphonoaldehyde dehydrogenase   NADH, no gene assigned.
- H2O + Phosphonoacetate => Acetate + Phosphate in the cytosol. Phosphonoacetate hydrolase, encoded by k141_42_93.